One subsystem of AGORA2 Staphylococcus epidermidis NIH051668, a genome-scale metabolic model of Staphylococcus epidermidis NIH051668, version 2.01: 4 reactions and 7 genes.

1. CDP-3,6-dideoxy-D-glucose 2-epimerase
   CDP-3,6-dideoxy-D-glucose <-> CDP-3,6-dideoxy-D-mannose  (cytosol)
   Genes: wecB or HMPREF1386_RS00730

2. ADP:glucose-1-phosphate adenylyltransferase
   ADP + D-Glucose 1-phosphate + proton <-> ADP alpha-D-glucoside(2-) + hydrogenphosphate  (cytosol)
   Genes: WP_002438012.1

3. ADP:D-ribose-5-phosphate adenylyltransferase
   ADP + proton + alpha-D-Ribose 5-phosphate <-> ADPribose + hydrogenphosphate  (cytosol)
   Genes: HMPREF1386_RS12020 or WP_002505458.1

4. ATP:D-ribose-5-phosphate 1-phosphotransferase
   ATP + alpha-D-Ribose 5-phosphate <-> ADP + proton + D-Ribose 1,5-bisphosphate  (cytosol)
   Genes: WP_001829979.1 or HMPREF1386_RS00690

Genes: wecB, HMPREF1386_RS00730, WP_002438012.1, HMPREF1386_RS12020, WP_002505458.1, WP_001829979.1, HMPREF1386_RS00690

Subsystem: Nucleotide sugar metabolism